HYALURONAN METABOLISM in an organism or community that the file does not name
Subsystem of AUG15_reduced_model_CF_ZeLa_P2_Bio148 (LewisLabUCSD/iCHO3K), a genome-scale metabolic model of an organism or community that the file does not name. It holds 5 reactions and 9 genes.

1. beta-glucuronidase, lysosomal
   h2o + hyaluronan => d-glucuronate + hyaluronan degradation product 1  (lysosome)
   Genes: Gusb or Hyal3

2. beta-N-acetylhexosaminidase, lysosomal
   h2o + hyaluronan degradation product 1 => n-acetyl-d-glucosamine + hyaluronan biosynthesis, precursor 1  (lysosome)
   Genes: Hexa or (Hexa and LOC100756663 and LOC100756951 and LOC100766960)

3. beta-glucuronidase, lysosomal
   2 h2o + hyaluronan biosynthesis, precursor 1 => n-acetyl-d-glucosamine + d-glucuronate  (lysosome)
   Genes: Gusb

4. hyaluronan synthase
   udp-d-glucuronate [cytosol] + udp-n-acetyl-d-glucosamine [cytosol] => 2 H+ [cytosol] + 2 udp c9h11n2o12p2 [cytosol] + hyaluronan biosynthesis, precursor 1 [extracellular space]
   Genes: Has2 or Has3 or LOC113833756

5. hyaluronan synthase
   udp-d-glucuronate [cytosol] + udp-n-acetyl-d-glucosamine [cytosol] + hyaluronan biosynthesis, precursor 1 [extracellular space] => 2 H+ [cytosol] + 2 udp c9h11n2o12p2 [cytosol] + hyaluronan [extracellular space]
   Genes: Has2 or Has3 or LOC113833756